Cardiolipin Biosynthesis CL(18:4(6Z,9Z,12Z,15Z)/18:2(9Z,12Z)/18:0/14:0) (SMP0219868)

Organism: Homo sapiens
Category: Metabolite Pathway / Metabolic

Description
Cardiolipin (CL) is an important component of the inner mitochondrial membrane where it constitutes about 20% of the total lipid composition. It is essential for the optimal function of numerous enzymes that are involved in mitochondrial energy metabolism (Wikipedia). Cardiolipin biosynthesis occurs mainly in the mitochondria, but there also exists an alternative synthesis route for CDP-diacylglycerol that takes place in the endoplasmic reticulum. This second route may supplement this pathway. All membrane-localized enzymes are coloured dark green in the image. First, dihydroxyacetone phosphate (or glycerone phosphate) from glycolysis is used by the cytosolic enzyme glycerol-3-phosphate dehydrogenase [NAD(+)] to synthesize sn-glycerol 3-phosphate. Second, the mitochondrial outer membrane enzyme glycerol-3-phosphate acyltransferase esterifies an acyl-group to the sn-1 position of sn-glycerol 3-phosphate to form 1-acyl-sn-glycerol 3-phosphate (lysophosphatidic acid or LPA). Third, the enzyme 1-acyl-sn-glycerol-3-phosphate acyltransferase converts LPA into phosphatidic acid (PA or 1,2-diacyl-sn-glycerol 3-phosphate) by esterifying an acyl-group to the sn-2 position of the glycerol backbone. PA is then transferred to the inner mitochondrial membrane to continue cardiolipin synthesis. Fourth, magnesium-dependent phosphatidate cytidylyltransferase catalyzes the conversion of PA into CDP-diacylglycerol. Fifth, CDP-diacylglycerol--glycerol-3-phosphate 3-phosphatidyltransferase synthesizes phosphatidylglycerophosphate (PGP). Sixth, phosphatidylglycerophosphatase and protein-tyrosine phosphatase dephosphorylates PGP to form phosphatidylglycerol (PG). Last, cardiolipin synthase catalyzes the synthesis of cardiolipin by transferring a phosphatidyl group from a second CDP-diacylglycerol to PG. It requires a divalent metal cation cofactor.

Reactions among these elements
1. Dihydroxyacetone phosphate + NADH => Glycerol 3-phosphate + NAD; enzyme: Glycerol-3-phosphate dehydrogenase [NAD(+)], cytoplasmic (GPD1)
2. Stearidonoyl-CoA + Glycerol 3-phosphate => Coenzyme A + LysoPA(18:4(6Z,9Z,12Z,15Z)/0:0); enzyme: Glycerol-3-phosphate acyltransferase (GPAM)

Proteins
Glycerol-3-phosphate dehydrogenase [NAD(+)], cytoplasmic (GPD1, P21695); 1-Acyl-sn-glycerol-3-phosphate acyltransferase epsilon (AGPAT5, Q9NUQ2); Phosphatidate cytidylyltransferase 2 (CDS2, O95674); CDP-diacylglycerol--glycerol-3-phosphate 3-phosphatidyltransferase, mitochondrial (PGS1, Q32NB8); Phosphatidylglycerophosphatase and protein-tyrosine phosphatase 1 (PTPMT1, Q8WUK0); Cardiolipin synthase (CRLS1, Q9UJA2); Glycerol-3-phosphate acyltransferase

Genes in the diagram
GPAM

Metabolites
CDP-DG(18:0/14:0); Coenzyme A; Cytidine monophosphate; Cytidine triphosphate; Dihydroxyacetone phosphate; Glycerol 3-phosphate; Hydrogen Ion; Linoleoyl-CoA; LysoPA(18:4(6Z,9Z,12Z,15Z)/0:0); NAD; NADH; PA(18:4(6Z,9Z,12Z,15Z)/18:2(9Z,12Z)); PG(16:0/16:0); Phosphate; Pyrophosphate; Stearidonoyl-CoA; Water

References
PMID 16678169, PMID 21173190, PMID 22409430, PMID 18238778, PMID 16460752, PMID 24549054, PMID 7772607, PMID 14702039, PMID 17974005